One subsystem of Model Exported from COBRA Toolbox (Diogo-Antunes/MastersProject), a genome-scale metabolic model of an organism or community that the file does not name: 42 reactions and 23 genes.

1. Aspartate carbamoyltransferase, EC 2.1.3.2
   L-Aspartate + Carbamoyl-phosphate → N-Carbamoyl-L-aspartate + H+ + Phosphate  (cytosol)
   Genes: BZO99_RS01710
   Evidence: PMID 23974365, 32194617, 26970054, 29147021, 25527553, 30625152

2. Dihydroorotase, EC 3.5.2.3
   (S)-Dihydroorotate + H2O-H2O ⇌ N-Carbamoyl-L-aspartate + H+  (cytosol)
   Genes: BZO99_RS00760
   Evidence: PMID 23974365, 32194617, 26970054, 29147021, 25527553, 30625152

3. CTP synthase NH3, EC 6.3.4.2
   ATP + Ammonium + UTP → ADP + CTP + 2 H+ + Phosphate  (cytosol)
   Genes: BZO99_RS04455
   Evidence: PMID 23974365, 32194617, 30625152

4. CTP synthase (glutamine), EC 6.3.4.2
   ATP + L-Glutamine + H2O-H2O + UTP → ADP + CTP + L-Glutamate + 2 H+ + Phosphate  (cytosol)
   Genes: BZO99_RS04455
   Evidence: PMID 23974365, 32194617, 26970054, 29147021, 25527553, 30625152, 29020004

5. Cytidylate kinase (CMP), EC 2.7.4.14, 2.7.4.25
   ATP + CMP ⇌ ADP + CDP  (cytosol)
   Genes: BZO99_RS04115
   Evidence: PMID 23974365, 32194617, 26970054, 29147021, 25527553, 29020004

6. Cytidylate kinase (dCMP), EC 2.7.4.13, 2.7.4.14, 2.7.4.25
   ATP + DCMP ⇌ ADP + DCDP  (cytosol)
   Genes: BZO99_RS04115
   Evidence: PMID 23974365, 32194617, 26970054, 29147021, 25527553, 30625152, 29020004

7. Deoxycytidine deaminase, EC 3.5.4.5
   Deoxycytidine + H2O-H2O + H+ → Deoxyuridine + Ammonium  (cytosol)
   Genes: BZO99_RS05485
   Evidence: PMID 23974365, 32194617, 30625152

8. Deoxyuridine phosphorylase, EC 2.4.2.1, 2.4.2.2, 2.4.2.3, 2.4.2.4
   Deoxyuridine + Phosphate ⇌ 2-Deoxy-D-ribose-1-phosphate + Uracil  (cytosol)
   Genes: BZO99_RS05290 or BZO99_RS05500 or BZO99_RS04825
   Evidence: PMID 23974365, 32194617, 26970054, 25527553, 30625152, 29020004

9. Thymidine phosphorylase, EC 2.4.2.2, 2.4.2.4
   Phosphate + Thymidine ⇌ 2-Deoxy-D-ribose-1-phosphate + Thymine  (cytosol)
   Genes: BZO99_RS05500
   Evidence: PMID 23974365, 30625152, 29020004

10. Pyrimidine-nucleoside phosphorylase (uracil), EC 2.4.2.2, 2.4.2.3
   Phosphate + Uridine ⇌ Alpha-D-Ribose-1-phosphate + Uracil  (cytosol)
   Genes: BZO99_RS05290 or BZO99_RS05500
   Evidence: PMID 23974365, 32194617, 30625152, 29020004

11. Pyrimidine-nucleoside phosphorylase (cytosine), EC 2.4.2.2
   Cytosine + Alpha-D-Ribose-1-phosphate ⇌ Cytidine + Phosphate  (cytosol)
   Genes: BZO99_RS05500
   Evidence: PMID 23974365, 30625152

12. Cytidine deaminase, EC 3.5.4.5
   Cytidine + H2O-H2O + H+ → Ammonium + Uridine  (cytosol)
   Genes: BZO99_RS05485 or BZO99_RS10900
   Evidence: PMID 23974365, 32194617, 29147021, 25527553

13. DATP:uridine 5'-phosphotransferase, EC 2.7.1.48
   DATP + Uridine → DADP + H+ + UMP  (cytosol)
   Genes: BZO99_RS02005
   Evidence: PMID 30625152

14. 5'-nucleotidase (UMP), EC 3.1.3.5
   H2O-H2O + UMP → Phosphate + Uridine  (cytosol)
   Genes: BZO99_RS02995
   Evidence: PMID 29147021, 30625152, 29020004

15. DCTP:uridine 5'-phosphotransferase, EC 2.7.1.48
   DCTP + Uridine → DCDP + H+ + UMP  (cytosol)
   Genes: BZO99_RS02005
   Evidence: PMID 30625152

16. UMP kinase, EC 2.7.4.14, 2.7.4.22, 2.7.4.4
   ATP + UMP → ADP + UDP  (cytosol)
   Genes: BZO99_RS07875
   Evidence: PMID 23974365, 32194617, 26970054, 29147021, 25527553, 30625152, 29020004

17. DGTP:uridine 5'-phosphotransferase, EC 2.7.1.48
   DGTP + Uridine → DGDP + H+ + UMP  (cytosol)
   Genes: BZO99_RS02005

18. DGTP:cytidine 5'-phosphotransferase, EC 2.7.1.48
   Cytidine + DGTP ⇌ CMP + DGDP + H+  (cytosol)
   Genes: BZO99_RS02005
   Evidence: PMID 30625152

19. DTTP:uridine 5'-phosphotransferase, EC 2.7.1.48
   DTTP + Uridine → DTDP + H+ + UMP  (cytosol)
   Genes: BZO99_RS02005
   Evidence: PMID 30625152

20. DTMP kinase, EC 2.7.4.12, 2.7.4.13, 2.7.4.9
   ATP + DTMP ⇌ ADP + DTDP  (cytosol)
   Genes: BZO99_RS04690
   Evidence: PMID 23974365, 32194617, 26970054, 29147021, 25527553, 30625152, 29020004

21. DTTP:cytidine 5'-phosphotransferase, EC 2.7.1.48
   Cytidine + DTTP ⇌ CMP + DTDP + H+  (cytosol)
   Genes: BZO99_RS02005

22. DUTP:uridine 5'-phosphotransferase, EC 2.7.1.48
   DUTP + Uridine → DUDP + H+ + UMP  (cytosol)
   Genes: BZO99_RS02005
   Evidence: PMID 30625152

23. Uridine kinase ATPUridine, EC 2.7.1.213, 2.7.1.48
   ATP + Uridine → ADP + H+ + UMP  (cytosol)
   Genes: BZO99_RS02005
   Evidence: PMID 23974365, 32194617, 26970054, 25527553, 30625152, 29020004

24. Uridine kinase (GTP:Uridine), EC 2.7.1.48
   GTP + Uridine → GDP + H+ + UMP  (cytosol)
   Genes: BZO99_RS02005
   Evidence: PMID 23974365, 32194617, 26970054, 25527553, 30625152, 29020004

25. Uridine kinase (ITP:Uridine), EC 2.7.1.48
   ITP + Uridine → H+ + IDP + UMP  (cytosol)
   Genes: BZO99_RS02005
   Evidence: PMID 23974365, 32194617, 26970054, 25527553, 30625152

26. UTP:uridine 5'-phosphotransferase, EC 2.7.1.48
   Uridine + UTP → H+ + UDP + UMP  (cytosol)
   Genes: BZO99_RS02005
   Evidence: PMID 30625152

27. ATP:cytidine 5'-phosphotransferase, EC 2.7.1.213, 2.7.1.48
   ATP + Cytidine → ADP + CMP + H+  (cytosol)
   Genes: BZO99_RS02005
   Evidence: PMID 23974365, 32194617, 26970054, 25527553, 30625152, 29020004

28. Cytidine kinase (GTP), EC 2.7.1.48, 2.7.1.213
   Cytidine + GTP → CMP + GDP + H+  (cytosol)
   Genes: BZO99_RS02005
   Evidence: PMID 23974365, 32194617, 26970054, 25527553, 30625152, 29020004

29. DATP:cytidine 5'-phosphotransferase, EC 2.7.1.48
   Cytidine + DATP → CMP + DADP + H+  (cytosol)
   Genes: BZO99_RS02005
   Evidence: PMID 30625152

30. DCTP:cytidine 5'-phosphotransferase, EC 2.7.1.48
   Cytidine + DCTP → CMP + DCDP + H+  (cytosol)
   Genes: BZO99_RS02005
   Evidence: PMID 30625152

31. DUTP:cytidine 5'-phosphotransferase, EC 2.7.1.48
   Cytidine + DUTP → CMP + DUDP + H+  (cytosol)
   Genes: BZO99_RS02005
   Evidence: PMID 30625152

32. ITP:cytidine 5'-phosphotransferase, EC 2.7.1.48
   Cytidine + ITP → CMP + H+ + IDP  (cytosol)
   Genes: BZO99_RS02005
   Evidence: PMID 23974365, 32194617, 30625152

33. UTP:cytidine 5'-phosphotransferase, EC 2.7.1.48
   Cytidine + UTP → CMP + H+ + UDP  (cytosol)
   Genes: BZO99_RS02005
   Evidence: PMID 30625152

34. Uracil phosphoribosyltransferase, EC 2.4.2.9
   5-Phospho-alpha-D-ribose-1-diphosphate + Uracil → Diphosphate + UMP  (cytosol)
   Genes: BZO99_RS10370 or BZO99_RS01720
   Evidence: PMID 23974365, 32194617, 26970054, 29147021, 25527553, 29020004

35. Dihydoorotic acid dehydrogenase NAD, EC 1.3.1.14
   (S)-Dihydroorotate + Nicotinamide-adenine-dinucleotide → H+ + Nicotinamide-adenine-dinucleotide-reduced + Orotate  (cytosol)
   Genes: BZO99_RS08225 and BZO99_RS08230
   Evidence: PMID 23974365, 25527553, 30625152

36. Dihydoorotic acid dehydrogenase irreversible, EC 1.3.99.11, 1.3.5.2
   (S)-Dihydroorotate + O2-O2 ⇌ Hydrogen-peroxide + Orotate  (cytosol)
   Genes: (BZO99_RS08225 and BZO99_RS08230) or BZO99_RS01445
   Evidence: PMID 23974365, 30625152

37. Orotate phosphoribosyltransferase, EC 2.4.2.10
   Orotidine-5'-phosphate + Diphosphate ⇌ Orotate + 5-Phospho-alpha-D-ribose-1-diphosphate  (cytosol)
   Genes: BZO99_RS00755
   Evidence: PMID 23974365, 32194617, 26970054, 29147021, 25527553, 30625152, 29020004

38. Fumarate dependent DHORD, EC 1.3.98.1
   (S)-Dihydroorotate + Fumarate → Orotate + Succinate  (cytosol)
   Genes: (BZO99_RS01445 or BZO99_RS08230) and BZO99_RS08225
   Evidence: PMID 32194617, 25527553

39. DUTP diphosphatase, EC 3.6.1.-, 3.6.1.23, 3.6.1.9
   DUTP + H2O-H2O → DUMP + H+ + Diphosphate  (cytosol)
   Genes: BZO99_RS00510 or BZO99_RS06535 or BZO99_RS03000
   Evidence: PMID 23974365, 32194617, 26970054, 29147021, 25527553, 29020004

40. Uridylate kinase (dUMP), EC 2.7.4.13, 2.7.4.4, 2.7.4.9
   ATP + DUMP → ADP + DUDP  (cytosol)
   Genes: BZO99_RS07875
   Evidence: PMID 23974365, 32194617, 26970054, 29147021, 25527553

41. 5'-nucleotidase (CMP), EC 3.1.3.5, 3.1.3.91
   CMP + H2O-H2O → Cytidine + Phosphate  (cytosol)
   Genes: BZO99_RS02995
   Evidence: PMID 29147021, 30625152, 29020004

42. Orotidine-5'-phosphate decarboxylase, EC 4.1.1.23
   H+ + Orotidine-5'-phosphate → CO2 + UMP  (cytosol)
   Genes: BZO99_RS08235
   Evidence: PMID 23974365, 32194617, 26970054, 29147021, 25527553, 29020004

Subsystem: Nucleotide Metabolism: Pyrimidine Biosynthesis